One subsystem of SRR9274690.asm1 (Gibbons-Lab/2021_microbiome_course_data), a genome-scale metabolic model of an organism or community that the file does not name: 29 reactions and 2 genes.
The model file names no subsystems; reactions are grouped by the subsystem or pathway that their identifiers have in BiGG, VMH, KEGG or MetaCyc, so a group may be only a fragment of its pathway.

1. MNXR19104
   Chsterol c + Nicotinamide adenine dinucleotide => Cholest-4-en-3-one + H+ + Nicotinamide adenine dinucleotide - reduced  (cytosol)
   Genes: k141_72_42

2. MNXR19061
   Cholest-4-en-3-one + Nicotinamide adenine dinucleotide - reduced + O2 => H+ + H2O + 26-Hydroxycholest-4-en-3-one + Nicotinamide adenine dinucleotide  (cytosol)

3. CYP2
   26-Hydroxycholest-4-en-3-one + Nicotinamide adenine dinucleotide => H+ + Nicotinamide adenine dinucleotide - reduced + 26-Oxocholest-4-en-3-one  (cytosol)

4. CYP3
   H+ + Nicotinamide adenine dinucleotide - reduced + O2 + 26-Oxocholest-4-en-3-one => 26-Carboxycholest-4-en-3-one + H2O + Nicotinamide adenine dinucleotide  (cytosol)

5. MNXR86378
   ATP + 26-Carboxycholest-4-en-3-one + Coenzyme A + 3 H+ => ADP + CoA-cholest-4-en-3-one C8 side chain + Phosphate  (cytosol)

6. MNXR87732
   CoA-cholest-4-en-3-one C8 side chain + Flavin adenine dinucleotide oxidized => CoA-24-ene-cholest-4-en-3-one C8 side chain + Flavin adenine dinucleotide reduced  (cytosol)

7. ECHA191
   CoA-24-ene-cholest-4-en-3-one C8 side chain + H2O <=> CoA-24-hydroxy-cholest-4-en-3-one C8 side chain  (cytosol)

8. FADB2
   CoA-24-hydroxy-cholest-4-en-3-one C8 side chain + Nicotinamide adenine dinucleotide => H+ + Nicotinamide adenine dinucleotide - reduced + CoA-24-one-cholest-4-en-3-one C8 side chain  (cytosol)

9. MNXR76950
   Coenzyme A + CoA-24-one-cholest-4-en-3-one C8 side chain => CoA-cholest-4-en-3-one C5 side chain + Propanoyl-CoA  (cytosol)

10. MNXR87732
   CoA-cholest-4-en-3-one C5 side chain + Flavin adenine dinucleotide oxidized => CoA-22-ene-cholest-4-en-3-one C5 side chain + Flavin adenine dinucleotide reduced  (cytosol)

11. ECHA192
   CoA-22-ene-cholest-4-en-3-one C5 side chain + H2O <=> CoA-22-hydroxy-cholest-4-en-3-one C5 side chain  (cytosol)

12. FADB3
   CoA-22-hydroxy-cholest-4-en-3-one C5 side chain + Nicotinamide adenine dinucleotide => H+ + Nicotinamide adenine dinucleotide - reduced + CoA-22-one-cholest-4-en-3-one C5 side chain  (cytosol)

13. MNXR22325
   Coenzyme A + CoA-22-one-cholest-4-en-3-one C5 side chain => Acetyl-CoA + CoA-cholest-4-en-3-one C3 side chain  (cytosol)

14. MNXR87738
   CoA-cholest-4-en-3-one C3 side chain + Flavin adenine dinucleotide oxidized + H+ => CoA-20-ene-cholest-4-en-3-one C5 side chain + Flavin adenine dinucleotide reduced  (cytosol)

15. ECHA193
   CoA-20-ene-cholest-4-en-3-one C5 side chain + H2O <=> CoA-20-hydroxy-cholest-4-en-3-one C5 side chain  (cytosol)

16. MNXR76960
   CoA-20-hydroxy-cholest-4-en-3-one C5 side chain => Androst-4-ene-3,17-dione + 4 H+ + Propanoyl-CoA  (cytosol)

17. MNXR85993
   Androst-4-ene-3,17-dione + Nicotinamide adenine dinucleotide => Androsta-1,4-diene-3,17-dione + H+ + Nicotinamide adenine dinucleotide - reduced  (cytosol)

18. R09860
   Androsta-1,4-diene-3,17-dione + H+ + Nicotinamide adenine dinucleotide - reduced + O2 => 9alpha-Hydroxyandrosta-1,4-diene-3,17-dione + H2O + Nicotinamide adenine dinucleotide  (cytosol)

19. MNXR19078
   9alpha-Hydroxyandrosta-1,4-diene-3,17-dione => Secophenol  (cytosol)

20. MNXR75761
   Secophenol + Reduced FMN + O2 => 3,4-Dihydroxy-9,10-secoandrosta-1,3,5(10)-triene-9,17-dione + FMN C17H19N4O9P + H2O  (cytosol)

21. R04597
   3,4-Dihydroxy-9,10-secoandrosta-1,3,5(10)-triene-9,17-dione + O2 => 9,10-disecoandrosta-1(10),2-dien-4-oate  (cytosol)

22. MNXR76953
   9,10-disecoandrosta-1(10),2-dien-4-oate + H2O => (2Z,4Z)-2-Hydroxyhexa-2,4-dienoic acid + 3-[(3aS,4S,7aS)-7a-Methyl-1,5-dioxo-octahydro-1H-inden-4-yl]propanoic acid  (cytosol)

23. R09960
   H2O + (2Z,4Z)-2-Hydroxyhexa-2,4-dienoic acid => 4-Hydroxy-2-oxohexanoic acid + H+  (cytosol)

24. MNXR22341
   ATP + Coenzyme A + 3 H+ + 3-[(3aS,4S,7aS)-7a-Methyl-1,5-dioxo-octahydro-1H-inden-4-yl]propanoic acid => AMP + 3-[(3aS,4S,7aS)-7a-Methyl-1,5-dioxo-octahydro-1H-inden-4-yl]propanoyl-CoA; + Diphosphate  (cytosol)
   Genes: k141_88_207

25. HIPB
   H+ + 3-[(3aS,4S,7aS)-7a-Methyl-1,5-dioxo-octahydro-1H-inden-4-yl]propanoyl-CoA; + Nicotinamide adenine dinucleotide - reduced => 5-hydroxy-3-[(3aS,4S,5R,7aS)-7a-methyl-1,5-dioxo-octahydro-1H-inden-4-yl]propanoyl-CoA + Nicotinamide adenine dinucleotide  (cytosol)

26. MNXR87739
   5-hydroxy-3-[(3aS,4S,5R,7aS)-7a-methyl-1,5-dioxo-octahydro-1H-inden-4-yl]propanoyl-CoA + Flavin adenine dinucleotide oxidized => Flavin adenine dinucleotide reduced + (2E)-3-[(3aS,4S,5R,7aS)-5-hydroxy-7a-methyl-1-oxo-octahydro-1H-inden-4-yl]prop-2-enoyl-CoA  (cytosol)

27. MNXR84970
   H2O + (2E)-3-[(3aS,4S,5R,7aS)-5-hydroxy-7a-methyl-1-oxo-octahydro-1H-inden-4-yl]prop-2-enoyl-CoA => 3-[(3aS,4S,5R,7aS)-5-hydroxy-7a-methyl-1-oxo-octahydro-1H-inden-4-yl]-3-hydroxypropanoyl-CoA  (cytosol)

28. MNXR22345
   3-[(3aS,4S,5R,7aS)-5-hydroxy-7a-methyl-1-oxo-octahydro-1H-inden-4-yl]-3-hydroxypropanoyl-CoA + Nicotinamide adenine dinucleotide => H+ + 3-[(3aS,4S,5R,7aS)-5-hydroxy-7a-methyl-1-oxo-octahydro-1H-inden-4-yl]-3-oxopropanoyl-CoA + Nicotinamide adenine dinucleotide - reduced  (cytosol)

29. HIAA
   H2O + 3-[(3aS,4S,5R,7aS)-5-hydroxy-7a-methyl-1-oxo-octahydro-1H-inden-4-yl]-3-oxopropanoyl-CoA => Acetyl-CoA + 3-[(3aS,4S,5R,7aS)-5-hydroxy-7a-methyl-1-oxo-octahydro-1H-indene-4-carboxylate  (cytosol)

Genes: k141_72_42, k141_88_207

Subsystem: Cholesterol degradation